# De Novo Triacylglycerol Biosynthesis TG(18:1(11Z)/20:4(8Z,11Z,14Z,17Z)/20:4(8Z,11Z,14Z,17Z)) (SMP0075060, PW076076)

Organism: Bos taurus
Category: Metabolic

## Description
A triglyceride (TG, triacylglycerol, TAG, or triacylglyceride) is an ester derived from glycerol and three fatty acids. Triglycerides are the main constituents of body fat in humans and other animals, as well as vegetable fat. They are also present in the blood to enable the bidirectional transference of adipose fat and blood glucose from the liver, and are a major component of human skin oils (Wikipedia). De novo biosynthesis of triglycerides is also known as the phosphatidic acid pathway, and it is mainly associated with the liver and adipose tissue. All membrane-localized enzymes are coloured dark green in the image. First, dihydroxyacetone phosphate (or glycerone phosphate) from glycolysis is used by the cytosolic enzyme glycerol-3-phosphate dehydrogenase [NAD(+)] to synthesize sn-glycerol 3-phosphate. Second, the mitochondrial outer membrane enzyme glycerol-3-phosphate acyltransferase esterifies an acyl-group to the sn-1 position of sn-glycerol 3-phosphate to form 1-acyl-sn-glycerol 3-phosphate (lysophosphatidic acid or LPA). The next three steps are localized to the endoplasmic reticulum membrane. The enzyme 1-acyl-sn-glycerol-3-phosphate acyltransferase converts LPA into phosphatidic acid (1,2-diacyl-sn-glycerol 3-phosphate) by esterifying an acyl-group to the sn-2 position of the glycerol backbone. Next, magnesium-dependent phosphatidate phosphatase catalyzes the conversion of phosphatidic acid into diacylglycerol. Last, the enzyme diacylglycerol O-acyltransferase synthesizes triacylglycerol from diacylglycerol and a fatty acyl-CoA.

## Reactions
1. NADH + Dihydroxyacetone phosphate + Hydrogen Ion => NAD + Glycerol 3-phosphate; enzyme: Glycerol-3-phosphate dehydrogenase [NAD(+)], cytoplasmic (GPD1)
2. Glycerol 3-phosphate + cis-Vaccenoyl-CoA => Coenzyme A + LPA(18:1(11Z)/0:0); enzyme: Dihydroxyacetone phosphate acyltransferase (GNPAT)
3. Transport: LPA(18:1(11Z)/0:0) [Mitochondrial Outer Membrane] => LPA(18:1(11Z)/0:0) [Endoplasmic Reticulum Membrane]
4. Eicosatetraenoyl-CoA + LPA(18:1(11Z)/0:0) => Coenzyme A + PA(18:1(11Z)/20:4(8Z,11Z,14Z,17Z)); enzyme: 1-acyl-sn-glycerol-3-phosphate acyltransferase alpha (AGPAT1)
5. Water + PA(18:1(11Z)/20:4(8Z,11Z,14Z,17Z)) => DG(18:1(11Z)/20:4(8Z,11Z,14Z,17Z)/0:0) + Phosphate; enzyme: Lipin 1 (LPIN1)
6. DG(18:1(11Z)/20:4(8Z,11Z,14Z,17Z)/0:0) + Eicosatetraenoyl-CoA => Coenzyme A + TG(18:1(11Z)/20:4(8Z,11Z,14Z,17Z)/20:4(8Z,11Z,14Z,17Z)); enzyme: Diacylglycerol O-acyltransferase 1 (DGAT1)

## Linked pathways
Glycolysis via Dihydroxyacetone phosphate

## Proteins
Glycerol-3-phosphate dehydrogenase [NAD(+)], cytoplasmic (GPD1, Q5EA88); Dihydroxyacetone phosphate acyltransferase (GNPAT, A4IF87); Lipin 1 (LPIN1, E1BPE8); Diacylglycerol O-acyltransferase 1 (DGAT1, Q8MK44); 1-acyl-sn-glycerol-3-phosphate acyltransferase alpha (AGPAT1, Q95JH2)

## Metabolites
Coenzyme A; DG(18:1(11Z)/20:4(8Z,11Z,14Z,17Z)/0:0); Dihydroxyacetone phosphate; Eicosatetraenoyl-CoA; Glycerol 3-phosphate; Hydrogen Ion; LPA(18:1(11Z)/0:0); NAD; NADH; PA(18:1(11Z)/20:4(8Z,11Z,14Z,17Z)); Phosphate; TG(18:1(11Z)/20:4(8Z,11Z,14Z,17Z)/20:4(8Z,11Z,14Z,17Z)); Water; cis-Vaccenoyl-CoA